Riboflavin metabolism - Lacticaseibacillus rhamnosus Lc 705
KEGG pathway lrl00740
Organism: Lacticaseibacillus rhamnosus Lc 705 (Prokaryotes > Bacteria > Bacilli > Lacticaseibacillus)
Projected from a reference pathway through KEGG orthologs, so not all of it need apply to this organism.
Class: Metabolism > Metabolism of cofactors and vitamins

[Reactions]
* Riboflavin => FMN. ATP + Riboflavin <=> ADP + FMN (R00549, EC 2.7.1.26). Catalysed by riboflavin kinase / FMN adenylyltransferase: ribF (LC705_01589).
* FMN => FAD. ATP + FMN <=> Diphosphate + FAD (R00161, EC 2.7.7.2). Catalysed by riboflavin kinase / FMN adenylyltransferase: ribF.
* FMN => Reduced FMN. Reduced FMN + NADP+ <=> FMN + NADPH + H+ (R05706, EC 1.5.1.38). Catalysed by FMN reductase (NADPH): nfsA (LC705_01917).
* Dimethylallyl diphosphate => Dimethylallyl phosphate. Dimethylallyl diphosphate + H2O <=> Dimethylallyl phosphate + Orthophosphate (R12896, EC 3.6.1.-). Catalysed by ADP-ribose diphosphatase: nudF (LC705_01315), nudF (LC705_01464).
* Prenol => Dimethylallyl phosphate. Prenol + ATP <=> Dimethylallyl phosphate + ADP (R12897, EC 2.7.1.-). Catalysed by hydroxyethylthiazole kinase: thiM (LC705_00357).
